O-Antigen nucleotide sugar biosynthesis - Mycobacterium tuberculosis CAS/NITR204
KEGG pathway mtuc00541
Organism: Mycobacterium tuberculosis CAS/NITR204 (Prokaryotes > Bacteria > Actinomycetota > Mycobacterium)
Derived from the reference map by orthology, which does not show that the pathway is active here.
Class: Metabolism > Glycan biosynthesis and metabolism

dTDP-L-Rha biosynthesis, Glc-1P => dTDP-L-Rha (module M00793, complete in this genome):
1. D-Glucose 1-phosphate => dTDP-glucose. dTTP + D-Glucose 1-phosphate <=> Diphosphate + dTDP-glucose (R02328, EC 2.7.7.24). Catalysed by glucose-1-phosphate thymidylyltransferase: J113_02405.
2. dTDP-glucose => dTDP-4-oxo-6-deoxy-D-glucose. dTDP-glucose <=> dTDP-4-oxo-6-deoxy-D-glucose + H2O (R06513, EC 4.2.1.46). Catalysed by dTDP-glucose 4,6-dehydratase: J113_24240, J113_26420.
3. dTDP-4-oxo-6-deoxy-D-glucose <=> dTDP-4-dehydro-beta-L-rhamnose (R06514, EC 5.1.3.13). Catalysed by dTDP-4-dehydrorhamnose 3,5-epimerase: J113_24245.
4. dTDP-4-dehydro-beta-L-rhamnose => dTDP-L-rhamnose. dTDP-L-rhamnose + NADP+ <=> dTDP-4-dehydro-beta-L-rhamnose + NADPH + H+ (R02777, EC 1.1.1.133). Catalysed by dTDP-4-dehydrorhamnose reductase: J113_22795.

GDP-D-Rha biosynthesis, GDP-Man => GDP-D-Rha (module M01018, complete in this genome):
1. GDP-mannose => GDP-4-dehydro-6-deoxy-D-mannose. GDP-mannose <=> GDP-4-dehydro-6-deoxy-D-mannose + H2O (R00888, EC 4.2.1.47). Catalysed by GDPmannose 4,6-dehydratase: J113_10565.
2. GDP-4-dehydro-6-deoxy-D-mannose => GDP-6-deoxy-D-mannose. GDP-6-deoxy-D-mannose + NAD+ <=> GDP-4-dehydro-6-deoxy-D-mannose + NADH + H+ (R03397, EC 1.1.1.281). Catalysed by GDP-4-dehydro-6-deoxy-D-mannose reductase: J113_00800. Alternatively: GDP-6-deoxy-D-mannose + NADP+ <=> GDP-4-dehydro-6-deoxy-D-mannose + NADPH + H+ (R03399, EC 1.1.1.281). Catalysed by GDP-4-dehydro-6-deoxy-D-mannose reductase: J113_00800.

GDP-DDmanHep biosynthesis, sedoheptulose-7P => GDP-DDmanHep (module M01028, partly present):
1. Sedoheptulose 7-phosphate <=> D-glycero-alpha-D-manno-Heptose 7-phosphate (R09769, EC 5.3.1.28). Catalysed by D-sedoheptulose 7-phosphate isomerase: J113_00805.
2. D-glycero-alpha-D-manno-Heptose 7-phosphate => D-glycero-alpha-D-manno-Heptose 1,7-bisphosphate. D-glycero-alpha-D-manno-Heptose 7-phosphate + ATP <=> D-glycero-alpha-D-manno-Heptose 1,7-bisphosphate + ADP (R09770, EC 2.7.1.168). Catalysed by D-glycero-alpha-D-manno-heptose-7-phosphate kinase: J113_00815.
3. D-glycero-alpha-D-manno-Heptose 1,7-bisphosphate => D-glycero-alpha-D-manno-Heptose 1-phosphate. D-glycero-alpha-D-manno-Heptose 1,7-bisphosphate + H2O <=> D-glycero-alpha-D-manno-Heptose 1-phosphate + Orthophosphate (R09771, EC 3.1.3.83). Catalysed by D-glycero-D-manno-heptose 1,7-bisphosphate phosphatase: J113_00810.
4. D-glycero-alpha-D-manno-Heptose 1-phosphate => GDP-D-glycero-alpha-D-manno-heptose. Reaction R09772. No gene is listed for this step.

Further reactions:
* UDP-glucose => UDP-glucuronate. UDP-glucose + H2O + 2 NAD+ <=> UDP-glucuronate + 2 NADH + 2 H+ (R00286, EC 1.1.1.22). Catalysed by UDPglucose 6-dehydrogenase: J113_02340.
* Sedoheptulose 7-phosphate <=> D-glycero-beta-D-manno-Heptose 7-phosphate (R05645, EC 5.3.1.28). Catalysed by D-sedoheptulose 7-phosphate isomerase: J113_00805.
* D-glycero-beta-D-manno-Heptose 1,7-bisphosphate => D-glycero-beta-D-manno-Heptose 1-phosphate. D-glycero-beta-D-manno-Heptose 1,7-bisphosphate + H2O <=> D-glycero-beta-D-manno-Heptose 1-phosphate + Orthophosphate (R05647, EC 3.1.3.82). Catalysed by D-glycero-D-manno-heptose 1,7-bisphosphate phosphatase: J113_00810.
* GDP-4-dehydro-6-deoxy-D-mannose => GDP-L-fucose. GDP-L-fucose + NADP+ <=> GDP-4-dehydro-6-deoxy-D-mannose + NADPH + H+ (R05692, EC 1.1.1.271). Catalysed by GDP-L-fucose synthase: J113_10570.
* D-Glucose 1-phosphate <=> UDP-glucose. UTP + D-Glucose 1-phosphate <=> Diphosphate + UDP-glucose (R00289, EC 2.7.7.9). Catalysed by UTP--glucose-1-phosphate uridylyltransferase: J113_06965, J113_06970.
* N-Acetyl-alpha-D-glucosamine 1-phosphate => UDP-N-acetyl-alpha-D-glucosamine. UTP + N-Acetyl-alpha-D-glucosamine 1-phosphate <=> Diphosphate + UDP-N-acetyl-alpha-D-glucosamine (R00416, EC 2.7.7.23). Catalysed by bifunctional UDP-N-acetylglucosamine pyrophosphorylase / glucosamine-1-phosphate N-acetyltransferase: glmU (J113_07150).

Modules complete in this genome:
* dTDP-L-Rha biosynthesis, Glc-1P => dTDP-L-Rha (M00793)
* GDP-L-Fuc biosynthesis, GDP-Man => GDP-L-Fuc (M01016)
* GDP-D-Rha biosynthesis, GDP-Man => GDP-D-Rha (M01018)
